One subsystem of Automatically generated model for Zebrafish-Brain-wt - Zebrafish-Brain-wt (SimonLammmm/ad-pd-retinoid), a genome-scale metabolic model of an organism or community that the file does not name: 57 reactions.
The model file names no subsystems; reactions are grouped by the subsystem or pathway that their identifiers have in BiGG, VMH, KEGG or MetaCyc, so a group may be only a fragment of its pathway.

1. ATP diphosphate-lyase (cyclizing; 3',5'-cyclic-AMP-forming) [plasma membrane], EC 4.6.1.1
   ATP → Diphosphate + CAMP  (cytoplasm)

2. adenosine 3',5'-phosphate 5'-nucleotidohydrolase [cytosol], EC 3.1.4.17
   H2O + CAMP → AMP + H+  (cytoplasm)

3. ATP:AMP phosphotransferase [cytosol], EC 2.7.4.3
   ATP + AMP ⇌ 2 ADP  (cytoplasm)

4. ATP:UDP phosphotransferase [cytosol], EC 2.7.4.6
   ATP + UDP ⇌ ADP + UTP  (cytoplasm)

5. Adenosine 5'-monophosphate phosphohydrolase [cytosol], EC 3.1.3.5
   H2O + AMP → Phosphate + Adenosine  (cytoplasm)

6. ATP:adenosine 5'-phosphotransferase [cytosol], EC 2.7.1.20
   ATP + Adenosine → ADP + AMP + H+  (cytoplasm)

7. Adenosine:phosphate alpha-D-ribosyltransferase [cytosol], EC 2.4.2.1
   Phosphate + Adenosine ⇌ Adenine + Alpha-D-Ribose 1-phosphate  (cytoplasm)

8. Deoxyadenosine:orthophosphate ribosyltransferase [cytosol], EC 2.4.2.1
   Phosphate + Deoxyadenosine ⇌ Adenine + 2-Deoxy-D-ribose 1-phosphate  (cytoplasm)

9. Deoxyguanosine:orthophosphate ribosyltransferase [cytosol], EC 2.4.2.1
   Phosphate + Deoxyguanosine ⇌ Guanine + 2-Deoxy-D-ribose 1-phosphate  (cytoplasm)

10. deoxyuridine:orthophosphate 2-deoxy-D-ribosyltransferase; [cytosol], EC 2.4.2.1
   Phosphate + Deoxyuridine ⇌ Uracil + 2-Deoxy-D-ribose 1-phosphate  (cytoplasm)

11. UMP:diphosphate phospho-alpha-D-ribosyltransferase [cytosol], EC 2.4.2.9
   Diphosphate + UMP ⇌ Uracil + 5-Phospho-alpha-D-ribose 1-diphosphate  (cytoplasm)

12. Uridine:phosphate alpha-D-ribosyltransferase [cytosol], EC 2.4.2.3
   Phosphate + Uridine ⇌ Uracil + Alpha-D-Ribose 1-phosphate  (cytoplasm)

13. guanosine:phosphate alpha-D-ribosyltransferase [cytosol], EC 2.4.2.1
   Phosphate + Guanosine ⇌ Guanine + Alpha-D-Ribose 1-phosphate  (cytoplasm)

14. Guanine aminohydrolase [cytosol], EC 3.5.4.3
   H2O + Guanine → Ammonia + Xanthine  (cytoplasm)

15. Xanthosine:orthophosphate ribosyltransferase [cytosol], EC 2.4.2.1
   Phosphate + Xanthosine ⇌ Xanthine + Alpha-D-Ribose 1-phosphate  (cytoplasm)

16. AMP:diphosphate phospho-D-ribosyltransferase [cytosol], EC 2.4.2.7, 2.4.2.8
   Diphosphate + AMP → 5-Phospho-alpha-D-ribose 1-diphosphate + Adenine  (cytoplasm)

17. ATP:GDP phosphotransferase [cytosol], EC 2.7.4.6
   ATP + GDP ⇌ ADP + GTP  (cytoplasm)

18. GTP:pyruvate 2-O-phosphotransferase [cytosol], EC 2.7.1.40
   Pyruvate + GTP + H+ → GDP + Phosphoenolpyruvate  (cytoplasm)

19. GTP diphosphate-lyase (cyclizing; 3',5'-cyclic-GMP-forming) [plasma membrane], EC 4.6.1.2, 4.6.1.1
   GTP → Diphosphate + 3',5'-Cyclic GMP  (cytoplasm)

20. Guanosine 3',5'-cyclic phosphate 5'-nucleotidohydrolase [cytosol], EC 3.1.4.17, 3.1.4.35
   H2O + 3',5'-Cyclic GMP → GMP  (cytoplasm)

21. ATP:GMP phosphotransferase [cytosol], EC 2.7.4.8
   ATP + GMP ⇌ ADP + GDP  (cytoplasm)

22. Guanosine 5'-monophosphate phosphohydrolase [cytosol], EC 3.1.3.5
   H2O + GMP → Phosphate + Guanosine  (cytoplasm)

23. GMP:diphosphate 5-phospho-alpha-D-ribosyltransferase [cytosol], EC 2.4.2.7, 2.4.2.8
   Diphosphate + GMP → 5-Phospho-alpha-D-ribose 1-diphosphate + Guanine  (cytoplasm)

24. Cytidine-5'-monophosphate phosphohydrolase [cytosol], EC 3.1.3.5
   H2O + CMP → Phosphate + Cytidine  (cytoplasm)

25. ATP:cytidine 5'-phosphotransferase [cytosol], EC 2.7.1.48
   ATP + Cytidine → ADP + CMP  (cytoplasm)

26. Cytidine aminohydrolase [cytosol], EC 3.5.4.5
   H2O + Cytidine → Ammonia + Uridine  (cytoplasm)

27. ATP:uridine 5'-phosphotransferase [cytosol], EC 2.7.1.48
   ATP + Uridine → ADP + UMP  (cytoplasm)

28. ATP:UMP phosphotransferase [cytosol], EC 2.7.4.14
   ATP + UMP ⇌ ADP + UDP  (cytoplasm)

29. Uridine 5'-monophosphate phosphohydrolase [cytosol], EC 3.1.3.5
   H2O + UMP → Phosphate + Uridine  (cytoplasm)

30. GTP:uridine 5'-phosphotransferase [cytosol], EC 2.7.1.48
   GTP + Uridine → GDP + UMP  (cytoplasm)

31. ATP:CMP phosphotransferase [cytosol], EC 2.7.4.14
   ATP + CMP ⇌ ADP + CDP  (cytoplasm)

32. ATP:CDP phosphotransferase [cytosol], EC 2.7.4.6
   ATP + CDP ⇌ ADP + CTP  (cytoplasm)

33. 2'-Deoxycytidine diphosphate:oxidized-thioredoxin 2'-oxidoreductase [cytosol], EC 1.17.4.1
   CDP + Reduced thioredoxin → H2O + Oxidized thioredoxin + DCDP  (cytoplasm)

34. ATP:dCDP phosphotransferase [cytosol], EC 2.7.4.6
   ATP + DCDP ⇌ ADP + DCTP  (cytoplasm)

35. ADP-ribose ribophosphohydrolase [cytosol], EC 3.6.1.13
   H2O + ADPribose → AMP + Ribose 5-phosphate  (cytoplasm)

36. ATP:dAMP phosphotransferase [cytosol], EC 2.7.4.3
   ATP + DAMP ⇌ ADP + DADP  (cytoplasm)

37. ATP:dADP phosphotransferase [cytosol], EC 2.7.4.6
   ATP + DADP ⇌ ADP + DATP  (cytoplasm)

38. 2'-Deoxyguanosine 5'-monophosphate phosphohydrolase [cytosol], EC 3.1.3.5
   H2O + DGMP → Phosphate + Deoxyguanosine  (cytoplasm)

39. 2'-Deoxyadenosine 5'-diphosphate:oxidized-thioredoxin 2'-oxidoreductase [cytosol], EC 1.17.4.1
   ADP + Reduced thioredoxin → H2O + DADP + Oxidized thioredoxin  (cytoplasm)

40. 2'-Deoxyuridine 5'-diphosphate:oxidized-thioredoxin 2'-oxidoreductase [cytosol], EC 1.17.4.1
   UDP + Reduced thioredoxin → H2O + Oxidized thioredoxin + DUDP  (cytoplasm)

41. ATP:dUDP phosphotransferase [cytosol], EC 2.7.4.6
   ATP + DUDP ⇌ ADP + DUTP  (cytoplasm)

42. dUTP nucleotidohydrolase [cytosol], EC 3.6.1.23, 3.6.1.19
   H2O + DUTP → Diphosphate + DUMP  (cytoplasm)

43. 5,10-Methylenetetrahydrofolate:dUMP C-methyltransferase [cytosol], EC 2.1.1.45
   5,10-Methylenetetrahydrofolate + DUMP → DTMP + 7,8-Dihydrofolate  (cytoplasm)

44. Thymidylate 5'-phosphohydrolase [cytosol], EC 3.1.3.5
   H2O + DTMP → Phosphate + Thymidine  (cytoplasm)

45. ATP:thymidine 5'-phosphotransferase [cytosol], EC 2.7.1.21
   ATP + Thymidine → ADP + DTMP  (cytoplasm)

46. ATP:dTMP phosphotransferase [cytosol], EC 2.7.4.9
   ATP + DTMP → ADP + DTDP  (cytoplasm)

47. ATP:dTDP phosphotransferase [cytosol], EC 2.7.4.6
   ATP + DTDP ⇌ ADP + DTTP  (cytoplasm)

48. 2'-Deoxyuridine 5'-diphosphate:oxidized-thioredoxin 2'-oxidoreductase [nucleus], EC 1.17.4.1
   UDP + Reduced thioredoxin → H2O + Oxidized thioredoxin + DUDP  (nucleoplasm)

49. 2'-Deoxyguanosine 5'-diphosphate:oxidized-thioredoxin 2'-oxidoreductase [cytosol], EC 1.17.4.1
   GDP + Reduced thioredoxin → H2O + Oxidized thioredoxin + DGDP  (cytoplasm)

50. ATP:dGDP phosphotransferase [cytosol], EC 2.7.4.6
   ATP + DGDP ⇌ ADP + DGTP  (cytoplasm)

51. ATP:dGMP phosphotransferase [cytosol], EC 2.7.4.8
   ATP + DGMP ⇌ ADP + DGDP  (cytoplasm)

52. 2'-Deoxyguanosine 5'-diphosphate:oxidized-thioredoxin 2'-oxidoreductase [nucleus], EC 1.17.4.1
   GDP + Reduced thioredoxin → H2O + Oxidized thioredoxin + DGDP  (nucleoplasm)

53. 2'-Deoxycytidine diphosphate:oxidized-thioredoxin 2'-oxidoreductase [nucleus], EC 1.17.4.1
   CDP + Reduced thioredoxin → H2O + Oxidized thioredoxin + DCDP  (nucleoplasm)

54. 2'-Deoxyadenosine 5'-monophosphate phosphohydrolase [cytosol], EC 3.1.3.5
   H2O + DAMP → Phosphate + Deoxyadenosine  (cytoplasm)

55. ATP:deoxyuridine 5'-phosphotransferase [cytosol], EC 2.7.1.21
   ATP + Deoxyuridine → ADP + DUMP  (cytoplasm)

56. Xanthosine 5'-phosphate phosphohydrolase [cytosol], EC 3.1.3.5
   H2O + Xanthosine 5'-phosphate → Phosphate + Xanthosine  (cytoplasm)

57. N-Formyl-L-aspartate amidohydrolase [plasma membrane], EC 2.7.4.10, 2.7.4.4
   AMP + GTP ⇌ ADP + GDP  (cytoplasm)

Subsystem: Nucleotide Salvage Pathway